AGORA 1.03 Enterococcus gallinarum EG2: Plant polysaccharide degradation
Organism: Enterococcus gallinarum EG2
7 reactions and 11 genes.

- Arabinotriose + 2 H2O => 3 L-arabinose in the extracellular space. arabinotriose arabinosidase, encoded by g.2381.peg.1456.
- H2O + mannotriose (beta-1,4) <=> D-Galactose + Melibiose in the cytosol. Alpha-galactosidase (EC 3.2.1.22), encoded by g.2381.peg.2187 or g.2381.peg.2789 or g.2381.peg.1810.
- H2O + Stachyose <=> D-Galactose + Raffinose in the cytosol. a-galactosidase (stachyose), encoded by g.2381.peg.2789 or g.2381.peg.1810 or g.2381.peg.2187.
- H2O + Raffinose => D-Galactose + Sucrose in the cytosol. Raffinose galactohydrolase (EC 3.2.1, 3.2.1.22), encoded by g.2381.peg.2187 or g.2381.peg.1810 or g.2381.peg.2789.
- H2O + Sucrose => D-Fructose + D-glucose in the cytosol. sucrose hydrolyzing enzyme (EC 2.4.1.10, 2.4.1.4, 2.4.1.9), encoded by ((g.2381.peg.504 or g.2381.peg.2151 or g.2381.peg.1444)) or ((g.2381.peg.1777 or g.2381.peg.1543 or g.2381.peg.1816)).
- H2O + Raffinose => D-Fructose + Melibiose in the cytosol. raffinose hydrolyzing enzyme (EC 3.2.1.26), encoded by g.2381.peg.2348.
- H2O + Melibiose => D-Galactose + D-glucose in the cytosol. a-galactosidase (melibiose) (EC 3.2.1.22), encoded by g.2381.peg.2789 or g.2381.peg.1810 or g.2381.peg.2187.

Genes: g.2381.peg.1456, g.2381.peg.2789, g.2381.peg.1810, g.2381.peg.2187, g.2381.peg.2348, g.2381.peg.504, g.2381.peg.2151, g.2381.peg.1444, g.2381.peg.1777, g.2381.peg.1543, g.2381.peg.1816